Vitamin B6 metabolism in Escherichia coli H494
Subsystem of AGORA2 Escherichia coli H494, a genome-scale metabolic model of Escherichia coli H494, version 2.01. It holds 15 reactions and 18 genes.

- D-Erythrose 4-phosphate + H2O + NAD+ <=> 4-Phospho-D-erythronate + 2 H+ + NADH in the cytosol. Erythrose 4-phosphate dehydrogenase (EC 1.2.1.72), encoded by 656405.3.1917.peg.
- 4-Phospho-D-erythronate + NAD+ <=> H+ + NADH + 2-Oxo-3-hydroxy-4-phosphobutanoate in the cytosol. Erythronate 4-phosphate (4per) dehydrogenase (EC 1.1.1.290), encoded by 656405.3.304_3.peg.
- L-glutamate + 2-Oxo-3-hydroxy-4-phosphobutanoate <=> 2-Oxoglutarate + O-Phospho-4-hydroxy-L-threonine in the cytosol. O-Phospho-4-hydroxy-L-threonine:2-oxoglutarate aminotransferase (EC 2.6.1.52), encoded by 656405.3.2436.peg.
- H2O + O-Phospho-4-hydroxy-L-threonine => 4-Hydroxy-L-threonine + phosphate in the cytosol. 4-Hydroxy-L-threonine synthase (EC 4.2.3.1), encoded by WP_000781063.1 or ESQG_RS17125.
- NAD+ + O-Phospho-4-hydroxy-L-threonine <=> 2-Amino-3-oxo-4-phosphonooxybutyrate + H+ + NADH in the cytosol. NAD-dependent threonine 4-phosphate dehydrogenase (EC 1.1.1.262), encoded by 656405.3.1362_6.peg.
- 2-Amino-3-oxo-4-phosphonooxybutyrate + H+ => 3-Amino-2-oxopropyl phosphate + CO2 in the cytosol. 4-hydroxythreonine-4-phosphate dehydrogenase (EC 1.1.1.262), encoded by ESQG_RS17360.
- 3-Amino-2-oxopropyl phosphate + 1-deoxy-D-xylulose 5-phosphate => 2 H2O + H+ + Pyridoxine 5-phosphate + phosphate in the cytosol. pyridoxine 5-phosphate synthase (EC 2.6.99.2), encoded by 656405.3.24.peg.
- O2 + Pyridoxine 5-phosphate => Hydrogen peroxide + Pyridoxal 5-phosphate in the cytosol. Pyridoxine 5-Phosphate Oxidase (EC 1.4.3.5), encoded by 656405.3.1016.peg.
- H2O + Pyridoxal 5-phosphate => phosphate + Pyridoxal in the cytosol. Pyridoxal 5-Phosphate Phosphatase (EC 3.1.3.74), encoded by 656405.3.2626_16.peg.
- ATP + Pyridoxal => ADP + H+ + Pyridoxal 5-phosphate in the cytosol. Pyridoxal Kinase (EC 2.7.1.35), encoded by 656405.3.1018_11.peg or 656405.3.173_11.peg.
- NAD+ + Pyridoxine 5-phosphate => H+ + NADH + Pyridoxal 5-phosphate in the cytosol. pyridoxine 5-phosphate oxidase (anaerboic (EC 1.4.3.5), no gene assigned.
- NAD+ + O-Phospho-4-hydroxy-L-threonine <=> 3-Amino-2-oxopropyl phosphate + CO2 + NADH in the cytosol. 4-(phosphonooxy)threonine:NAD oxidoreductase, encoded by ESQG_RS17360.
- ATP + Pyridoxamine => ADP + H+ + Pyridoxamine 5-phosphate in the cytosol. Pyridoxamine Kinase (EC 2.7.1.35), encoded by (WP_000789751.1 or ESQG_RS22985 or ESQG_RS19025) or (ESQG_RS17120 or WP_000241660.1).
- H2O + O2 + Pyridoxamine 5-phosphate => Hydrogen peroxide + Ammonium + Pyridoxal 5-phosphate in the cytosol. Pyridoxamine 5-Phosphate Oxidase (EC 1.4.3.5), encoded by ESQG_RS19035.
- ATP + Pyridoxine => ADP + H+ + Pyridoxine 5-phosphate in the cytosol. Pyridoxine Kinase (EC 2.7.1.35), encoded by (ESQG_RS19025 or ESQG_RS22985 or WP_000789751.1) or (WP_000241660.1 or ESQG_RS17120).